# Phospholipid Biosynthesis CL(14:0/16:1(9Z)/14:0/18:1(9Z)) (SMP0592855)

Organism: Escherichia coli (strain SMS-3-5 / SECEC)
Category: Metabolite Pathway / Metabolic

## Summary
Phospholipids are membrane components in E. coli. The major phospholipids of E. coli are phosphatidylethanolamine, phosphatidylglycerol, and cardiolipin. All phospholipids contain sn-glycerol-3-phosphate esterified with fatty acids at the sn-1 and sn-2 positions. The reaction starts from a glycerone phosphate (dihydroxyacetone phosphate) produced in glycolysis. The glycerone phosphate is transformed into an sn-glycerol 3-phosphate (glycerol 3 phosphate) by NADPH-driven glycerol-3-phosphate dehydrogenase. sn-Glycerol 3-phosphate is transformed to a 1-acyl-sn-glycerol 3-phosphate (lysophosphatidic acid). This can be achieved by an sn-glycerol-3-phosphate acyltransferase that interacts either with a long-chain acyl-CoA or with an acyl-[acp]. The 1-acyl-sn-glycerol 3-phosphate is transformed into a 1,2-diacyl-sn-glycerol 3-phosphate (phosphatidic acid) through a 1-acylglycerol-3-phosphate O-acyltransferase. This compound is then converted into a CPD-diacylglycerol through a CTP phosphatidate cytididyltransferase. CPD-diacylglycerol can be transformed either into an L-1-phosphatidylserine or an L-1-phosphatidylglycerol-phosphate through a phosphatidylserine synthase or a phosphatidylglycerophosphate synthase, respectively. The L-1-phosphatidylserine transforms into L-1-phosphatidylethanolamine through a phosphatidylserine decarboxylase. On the other hand, L-1-phosphatidylglycerol-phosphate gets transformed into an L-1-phosphatidyl-glycerol through a phosphatidylglycerophosphatase. These 2 products combine to produce a cardiolipin and an ethanolamine. The L-1 phosphatidyl-glycerol can also interact with cardiolipin synthase resulting in a glycerol and a cardiolipin.

## References
PMID 8041620, PMID 9278503, PMID 16738553, PMID 10074094, PMID 6251087, PMID 6997313, PMID 1557036, PMID 2995358, PMID 2002065, PMID 9205837, PMID 3042771, PMID 7610040, PMID 3003065, PMID 8195097, PMID 9097040, PMID 2846511, PMID 8940025